zeta_proteobacterium_SCGC_AB-604-B04_SEED_model (sandialabs/RetSynth), a genome-scale metabolic model of an organism or community that the file does not name: subsystems with one or two reactions
The model file names no subsystems; reactions are grouped by the subsystem or pathway that their identifiers have in BiGG, VMH, KEGG or MetaCyc, so a group may be only a fragment of its pathway.

Fructose and mannose metabolism
- NADP + GDP-L-fucose <-> H+ + GDP-4-dehydro-D-rhamnose + NADPH in the cytosol_0. GDP-L-fucose:NADP+ 4-oxidoreductase (3,5-epimerizing) (EC 1.1.1.271), encoded by kb|g.29782.CDS.506.
- GDP-mannose -> H2O + GDP-4-dehydro-D-rhamnose in the cytosol_0. GDPmannose 4,6-hydro-lyase (EC 4.2.1.47), encoded by kb|g.29782.CDS.98.

Thiamine metabolism
- Glyceraldehyde3-phosphate + H+ + Pyruvate -> 1-deoxy-D-xylulose5-phosphate + CO2 in the cytosol_0. 1-Deoxy-D-xylulose-5-phosphate pyruvate-lyase (carboxylating) (EC 2.2.1.7), encoded by kb|g.29782.CDS.956.
- ATP + Thiamin -> AMP + TPP in the cytosol_0. ATP:thiamin pyrophosphotransferase (EC 2.7.6.2), encoded by unknown gene.

Folate biosynthesis
- ADC -> H+ + Pyruvate + ABEE in the cytosol_0. 4-amino-4-deoxychorismate pyruvate-lyase (EC 4.1.3.38), encoded by kb|g.29782.CDS.582.

superoxide radicals degradation
- 2 O2- -> H2O2 + O2 in the cytosol_0. Superoxide:superoxide oxidoreductase (EC 1.15.1.1), encoded by kb|g.29782.CDS.613.

Histidine metabolism
- L-histidinol-phosphate + 2-Oxoglutarate <-> imidazole acetol-phosphate + L-Glutamate in the cytosol_0. 5-Amino-2-oxopentanoate:2-oxoglutarate aminotransferase (EC 2.6.1.9), encoded by unknown gene and kb|g.29782.CDS.316.
- phosphoribulosylformimino-AICAR-phosphate + L-Glutamine -> H+ + AICAR + L-Glutamate + D-erythro-imidazol-glycerol-phosphate in the cytosol_0. Imidazole-glycerol-3-phosphate synthase (EC 2.4.2.-, 4.1.3.-, 4.3.2.10), encoded by unknown gene and kb|g.29782.CDS.617.

Riboflavin metabolism
- ATP + Riboflavin <-> FMN + ADP in the cytosol_0. ATP:riboflavin 5'-phosphotransferase (EC 2.7.1.26), encoded by kb|g.29782.CDS.1074 and kb|g.29782.CDS.1074.
- ATP + FMN -> FAD + PPi in the cytosol_0. ATP:FMN adenylyltransferase (EC 2.7.7.2), encoded by kb|g.29782.CDS.1074 and kb|g.29782.CDS.1074.

Butanoate metabolism
- H+ + ATP + Acetoacetate + CoA -> AMP + PPi + Acetoacetyl-CoA in the cytosol_0. Acetoacetate:CoA ligase (AMP-forming) (EC 6.2.1.16), encoded by kb|g.29782.CDS.1027 and unknown gene.

Glutathione metabolism
- H2O + Cys-Gly <-> L-Cysteine + Glycine in the cytosol_0. membrane alanyl aminopeptidase (EC 3.4.13.3), encoded by kb|g.29782.CDS.156.
- H+ + Oxidized glutathione + NADPH -> NADP + 2 GSH in the cytosol_0. glutathione:NADP+ oxidoreductase (EC 1.8.1.7), encoded by unknown gene.

superpathway of (Kdo)2-lipid A biosynthesis
- D-Arabinose5-phosphate <-> D-Ribulose5-phosphate in the cytosol_0. D-Arabinose-5-phosphate ketol-isomerase (EC 5.3.1.13), encoded by kb|g.29782.CDS.553.

ATP biosynthesis
- 4 H+ [extracellular_0] + Phosphate [cytosol_0] + ADP [cytosol_0] <-> ATP [cytosol_0] + 3 H+ [cytosol_0] + H2O [cytosol_0]. ATP synthase (four protons for one ATP) (EC 3.6.3.14), encoded by unknown genes and kb|g.29782.CDS.1009 and unknown gene and kb|g.29782.CDS.990 and kb|g.29782.CDS.992 and kb|g.29782.CDS.1044 and unknown gene and kb|g.29782.CDS.1064.

superpathway of methylglyoxal degradation
- Ubiquinone-8 + D-Lactate -> Ubiquinol-8 + Pyruvate in the cytosol_0. D-lactate dehydrogenase (EC 1.1.2.4), encoded by kb|g.29782.CDS.540.

long-chain fatty acid activation
- ocdca + H+ + ATP + CoA -> AMP + PPi + strcoa in the cytosol_0. fatty-acid--CoA ligase (octadecanoate) (EC 6.2.1.3), encoded by kb|g.29782.CDS.1027.
- H+ + ATP + Myristic acid + CoA -> Myristoyl-CoA + AMP + PPi in the cytosol_0. fatty-acid--CoA ligase (tetradecanoate) (EC 6.2.1.3), encoded by kb|g.29782.CDS.1027.

Pentose and glucuronate interconversions
- Glucose-1-phosphate + UTP <-> UDP-glucose + PPi in the cytosol_0. UTP:alpha-D-glucose-1-phosphate uridylyltransferase (EC 2.7.7.9), encoded by kb|g.29782.CDS.606.
- H2O + UDP-glucose + 2 NAD <-> 3 H+ + 2 NADH + UDPglucuronate in the cytosol_0. UDPglucose:NAD+ oxidoreductase (EC 1.1.1.22), encoded by kb|g.29782.CDS.40 or kb|g.29782.CDS.121 or kb|g.29782.CDS.1.

Galactose metabolism
- UDP-glucose <-> UDP-galactose in the cytosol_0. UDPglucose 4-epimerase (EC 5.1.3.2), encoded by kb|g.29782.CDS.345 or kb|g.29782.CDS.947 or kb|g.29782.CDS.389.

Phenylalanine metabolism
- L-Phenylalanine + 2-Oxoglutarate <-> Phenylpyruvate + L-Glutamate in the cytosol_0. L-Phenylalanine:2-oxoglutarate aminotransferase (EC 2.6.1.58), encoded by unknown gene and kb|g.29782.CDS.316.

enterobacterial common antigen biosynthesis
- UDP-N-acetylglucosamine + Undecaprenylphosphate <-> UMP + Undecaprenyl diphospho N-acetyl-glucosamine in the cytosol_0. UDP-N-acetylglucosamine:undecaprenylphosphate N-acetylglucosamine -1-phosphate transferase (EC 2.7.8.33), encoded by kb|g.29782.CDS.880.

aminopropanol phosphate biosynthesis II
- L-2-Amino-acetoacetate + H+ -> Aminoacetone + CO2 in the cytosol_0. L-2-amino-3-oxobutanoate decarboxylation (spontaneous), encoded by unknown gene.

Tropane, piperidine and pyridine alkaloid biosynthesis
- 2-Aminoadipate 6-semialdehyde -> delta1-Piperideine-6-L-carboxylate + H+ + H2O in the cytosol_0. 2-Aminoadipate 6-semialdehyde (EC 1.4.1.18), encoded by unknown gene.

Lysine degradation
- 2-Oxo-6-aminocaproate -> delta1-Piperideine-2-carboxylate + H+ + H2O in the cytosol_0. 6-Amino-2-oxohexanoate cyclation, encoded by unknown gene.

Carbon fixation in photosynthetic organisms
- Glyceraldehyde3-phosphate + D-fructose-6-phosphate -> D-Erythrose4-phosphate + D-Xylulose5-phosphate in the cytosol_0. D-Fructose 6-phosphate:D-glyceraldehyde-3-phosphate glycolaldehyde (EC 2.2.1.1), encoded by unknown gene.

L-isoleucine degradation I
- 3MOP + NAD + CoA -> CO2 + NADH + 2-Methylbutyryl-CoA in the cytosol_0. (S)-3-methyl-2-oxopentanoate:NAD+ 2-oxidoreductase (EC 1.2.1.25), encoded by unknown gene.

Lipid A-core biosynthesis (E. coli K-12)
- kdo2-lipid a + ADP-L-glycero-D-manno-heptose -> heptosyl-kdo2-lipidA + ADP in the cytosol_0. heptosyltransferase I (LPS core synthesis) (EC 2.4.1.-), encoded by unknown gene.
- heptosyl-kdo2-lipidA + ADP-L-glycero-D-manno-heptose -> ADP + heptosyl-heptosyl-kdo2-lipidA in the cytosol_0. heptosyltransferase II (LPS core synthesis) (EC 2.4.1.-), encoded by unknown gene.

Steroid biosynthesis
- Lanosterol -> Squalene 2,3-oxide in the cytosol_0. (S)-2,3-Epoxysqualene mutase (cyclizing, lanosterol-forming) (EC 5.4.99.7), encoded by unknown gene.
- NADP + Squalene 2,3-oxide + H2O -> H+ + Supraene + O2 + NADPH in the cytosol_0. Squalene,hydrogen-donor:oxygen oxidoreductase (2,3-epoxidizing) (EC 1.14.99.7), encoded by unknown gene.

D-Alanine metabolism
- ATP + 2 D-Alanine -> H+ + Phosphate + Ala-Ala + ADP in the cytosol_0. D-AlanineD-Alanine ligase (ADP-forming) (EC 6.3.2.4), encoded by unknown gene.

superpathway of ergosterol biosynthesis I
- NADP + 2 PPi + Supraene -> H+ + 2 Farnesyldiphosphate + NADPH in the cytosol_0. Squalene synthase (EC 2.5.1.21), encoded by unknown gene.

Starch and sucrose metabolism
- D-Glucose + Maltotetraose -> Maltose + Amylotriose in the cytosol_0. Amylomaltase (maltotriose) (EC 2.4.1.25), encoded by unknown gene.
- H2O + Amylotriose -> D-Glucose + Maltose in the cytosol_0. Maltodextrin glucosidase (maltotriose) (EC 2.4.1.8, 3.2.1.20), encoded by unknown gene.

trehalose biosynthesis I
- Trehalose 6-phosphate + UDP -> UDP-glucose + D-glucose-6-phosphate in the cytosol_0. UDPglucose:D-glucose-6-phosphate 1-alpha-D-glucosyltransferase (EC 2.4.1.15), encoded by unknown gene.

superpathway of chorismate metabolism
- H+ + 1-4-Dihydroxy-2-naphthoate + Farnesylfarnesylgeraniol -> CO2 + PPi + 2-Demethylmenaquinol 8 in the cytosol_0. 1,4-dihydroxy-2-naphthoate octaprenyltransferase (EC 2.5.1.74), encoded by unknown gene.

L-leucine degradation I
- NAD + 4MOP + CoA -> Isovaleryl-CoA + CO2 + NADH in the cytosol_0. 4-Methyl-2-oxopentanoate:NAD+ oxidoreductase (EC 1.2.1.25), encoded by unknown gene.